Glycogen metabolism in Saccharomyces cerevisiae
Subsystem of S. cerevisiae genome-scale model (bheavner/yeast_models), a genome-scale metabolic model of Saccharomyces cerevisiae. It holds 4 reactions.

reaction | equation | compartment | EC | gene rule | PMID
519: Glycogen [starch] synthase isoform 1 | UDP-glucose => glycogen + UDP | cytoplasm | 2.4.1.11 | - | -
481: 1,4-alpha-glucan-branching enzyme | glycogen + phosphate => D-glucose 1-phosphate | cytoplasm | 2.4.1.18 | - | -
505: Glycogen phosphorylase | glycogen + phosphate => D-glucose 1-phosphate | cytoplasm | 2.4.1.1 | - | -
520: Glycogen [starch] synthase isoform 2 | UDP-glucose => glycogen + UDP | cytoplasm | 2.4.1.11 | - | -